pyrimidine ribonucleosides salvage II in an organism or community that the file does not name
Subsystem of GCA_013009555.1 (dienerlab/2026_strain_course), a genome-scale metabolic model of an organism or community that the file does not name. It holds 5 reactions and 1 gene.

1. Cytidine aminohydrolase, EC 3.5.4.5
   H+ + H2O + Cytidine → NH3 + Uridine  (cytosol)

2. Uridine ribohydrolase, EC 3.2.2.3
   H2O + Uridine ⇌ Uracil + D-Ribose  (cytosol)
   Genes: CP046176_1_1065

3. Uridine ribohydrolase, EC 3.2.2.3
   H2O + Uridine ⇌ Uracil + beta-D-Ribofuranose  (cytosol)
   Genes: CP046176_1_1065

4. Deoxycytidine aminohydrolase, EC 3.5.4.5
   H+ + H2O + Deoxycytidine → NH3 + Deoxyuridine  (cytosol)

5. 5'-deoxy-5-fluorocytidine aminohydrolase, EC 3.5.4.5
   H+ + H2O + 5'-Deoxy-5-fluorocytidine → NH3 + Doxifluridine  (cytosol)